One subsystem of Streptococcus_37 (cgj-tang/MAMBO_MCMC_run), a genome-scale metabolic model of an organism or community that the file does not name: 96 reactions and 83 genes.
The model file names no subsystems; reactions are grouped by the subsystem or pathway that their identifiers have in BiGG, VMH, KEGG or MetaCyc, so a group may be only a fragment of its pathway.

1. Dipeptide transport via ABC system (met-ala), EC 3.A.1.5.-
   H2O [cytosol_0] + ATP [cytosol_0] + met-L-ala-L [extracellular_0] => ADP [cytosol_0] + Phosphate [cytosol_0] + H+ [cytosol_0] + met-L-ala-L [cytosol_0]
   Genes: (kb|g.3258.peg.238) or ((kb|g.3258.peg.525) or (kb|g.3258.peg.96) or (kb|g.3258.peg.1898) or (kb|g.3258.peg.716) or (kb|g.3258.peg.387)) or (kb|g.3258.peg.654) or (kb|g.3258.peg.582)

2. L-Valine-ABC transport, EC 3.6.3.22
   H2O [cytosol_0] + ATP [cytosol_0] + L-Valine [extracellular_0] => ADP [cytosol_0] + Phosphate [cytosol_0] + H+ [cytosol_0] + L-Valine [cytosol_0]
   Genes: (kb|g.3258.peg.1889) or (kb|g.3258.peg.1291) or (kb|g.3258.peg.1739) or (kb|g.3258.peg.1720) or (kb|g.3258.peg.1421)

3. L-valine transport in via proton symport
   H+ [extracellular_0] + L-Valine [extracellular_0] <=> H+ [cytosol_0] + L-Valine [cytosol_0]
   Genes: kb|g.3258.peg.1925

4. Dipeptide transport via ABC system (ala-leu), EC 3.6.3.23, 3.A.1.5.-
   H2O [cytosol_0] + ATP [cytosol_0] + Ala-Leu [extracellular_0] => ADP [cytosol_0] + Phosphate [cytosol_0] + H+ [cytosol_0] + Ala-Leu [cytosol_0]
   Genes: (kb|g.3258.peg.238) or ((kb|g.3258.peg.525) or (kb|g.3258.peg.96) or (kb|g.3258.peg.1898) or (kb|g.3258.peg.716) or (kb|g.3258.peg.387)) or (kb|g.3258.peg.654) or (kb|g.3258.peg.582)

5. Gly-Cys ABC transporters, EC 3.A.1.5.-
   H2O [cytosol_0] + ATP [cytosol_0] + Gly-Cys [extracellular_0] => ADP [cytosol_0] + Phosphate [cytosol_0] + Gly-Cys [cytosol_0]
   Genes: (kb|g.3258.peg.238) or ((kb|g.3258.peg.525) or (kb|g.3258.peg.96) or (kb|g.3258.peg.1898) or (kb|g.3258.peg.716) or (kb|g.3258.peg.387)) or (kb|g.3258.peg.654) or (kb|g.3258.peg.582)

6. L-methionine R-oxide transport via ABC system
   H2O [cytosol_0] + ATP [cytosol_0] + L-methionine R-oxide [extracellular_0] => ADP [cytosol_0] + Phosphate [cytosol_0] + H+ [cytosol_0] + L-methionine R-oxide [cytosol_0]
   Genes: (kb|g.3258.peg.1353) and (kb|g.3258.peg.1917) and unknown gene

7. cellobiose transport via PEP:Pyr PTS
   Phosphoenolpyruvate [cytosol_0] + CELB [extracellular_0] <=> Pyruvate [cytosol_0] + cellobiose 6-phoshate [cytosol_0]
   Genes: ((kb|g.3258.peg.1454) or (kb|g.3258.peg.964)) or (((kb|g.3258.peg.1279) or (kb|g.3258.peg.159)) and ((kb|g.3258.peg.1155) or (kb|g.3258.peg.548)))

8. Galactitol transport via PEP:Pyr PTS
   Phosphoenolpyruvate [cytosol_0] + Dulcose [extracellular_0] <=> Pyruvate [cytosol_0] + Galactitol 1-phosphate [cytosol_0]
   Genes: unknown gene and (kb|g.3258.peg.678) and (kb|g.3258.peg.158) and unknown genes

9. Lactose transport via PEP:Pyr PTS
   Phosphoenolpyruvate [cytosol_0] + LACT [extracellular_0] <=> Pyruvate [cytosol_0] + Lactose-6-phosphate [cytosol_0]
   Genes: (kb|g.3258.peg.1007) or (kb|g.3258.peg.1007) or (kb|g.3258.peg.1150)

10. Glucose-phosphotransferase (PTS) system
   D-Glucose [extracellular_0] + Phosphoenolpyruvate [cytosol_0] <=> Pyruvate [cytosol_0] + D-glucose-6-phosphate [cytosol_0]
   Genes: unknown genes and (kb|g.3258.peg.678) and (kb|g.3258.peg.158) and unknown gene) or ((kb|g.3258.peg.1312) and (kb|g.3258.peg.1312))

11. D-fructose transport via PEP:Pyr PTS
   Phosphoenolpyruvate [cytosol_0] + D-Fructose [extracellular_0] <=> Pyruvate [cytosol_0] + D-fructose-1-phosphate [cytosol_0]
   Genes: (kb|g.3258.peg.678) and (kb|g.3258.peg.158) and (kb|g.3258.peg.1455) and (kb|g.3258.peg.1455) and (kb|g.3258.peg.1455)

12. salicin transport via PEP:Pyr PTS
   Phosphoenolpyruvate [cytosol_0] + Salicin [extracellular_0] <=> Pyruvate [cytosol_0] + Salicin-6P [cytosol_0]
   Genes: (kb|g.3258.peg.678) and unknown gene and (kb|g.3258.peg.158) and unknown genes

13. mannitol transport via PEP:Pyr PTS
   Phosphoenolpyruvate [cytosol_0] + D-Mannitol [extracellular_0] <=> Pyruvate [cytosol_0] + D-mannitol-1-phosphate [cytosol_0]
   Genes: (kb|g.3258.peg.678) and unknown gene and (kb|g.3258.peg.158) and unknown genes

14. D-sorbitol transport via PEP:Pyr PTS
   Phosphoenolpyruvate [cytosol_0] + Sorbitol [extracellular_0] <=> Pyruvate [cytosol_0] + Sorbitol 6-phosphate [cytosol_0]
   Genes: (kb|g.3258.peg.678) and (kb|g.3258.peg.158) and unknown genes

15. D-glucosamine transport via PEP:Pyr PTS
   Phosphoenolpyruvate [cytosol_0] + GLUM [extracellular_0] <=> Pyruvate [cytosol_0] + D-Glucosamine phosphate [cytosol_0]
   Genes: (kb|g.3258.peg.678) and (kb|g.3258.peg.158)

16. N-Acetyl-D-glucosamine transport via PEP:Pyr PTS
   Phosphoenolpyruvate [cytosol_0] + N-Acetyl-D-glucosamine [extracellular_0] <=> Pyruvate [cytosol_0] + N-Acetyl-D-glucosamine 6-phosphate [cytosol_0]
   Genes: unknown gene and (kb|g.3258.peg.678) and (kb|g.3258.peg.158) and unknown gene

17. trehalose transport via PEP:Pyr PTS
   Phosphoenolpyruvate [cytosol_0] + TRHL [extracellular_0] <=> Pyruvate [cytosol_0] + Trehalose 6-phosphate [cytosol_0]
   Genes: (kb|g.3258.peg.678) and (kb|g.3258.peg.1644) and (kb|g.3258.peg.158) and (kb|g.3258.peg.1644)

18. D-mannose transport via PEP:Pyr PTS
   Phosphoenolpyruvate [cytosol_0] + D-Mannose [extracellular_0] <=> Pyruvate [cytosol_0] + D-mannose-6-phosphate [cytosol_0]
   Genes: (kb|g.3258.peg.794) or ((kb|g.3258.peg.678) and (kb|g.3258.peg.907) and (kb|g.3258.peg.158) and (kb|g.3258.peg.598) and (kb|g.3258.peg.907))

19. sucrose transport via PEP:Pyr PTS
   Phosphoenolpyruvate [cytosol_0] + Sucrose [extracellular_0] <=> Pyruvate [cytosol_0] + 6-Phosphosucrose [cytosol_0]
   Genes: (kb|g.3258.peg.678) and (kb|g.3258.peg.158) and (kb|g.3258.peg.269) and (kb|g.3258.peg.269)

20. maltose transport via PEP:Pyr PTS
   Phosphoenolpyruvate [cytosol_0] + Maltose [extracellular_0] <=> Pyruvate [cytosol_0] + maltose-6-phosphate [cytosol_0]
   Genes: (kb|g.3258.peg.678) and (kb|g.3258.peg.158) and (kb|g.3258.peg.1312) and (kb|g.3258.peg.1312)

21. arbutin transport via PEP:Pyr PTS
   Phosphoenolpyruvate [cytosol_0] + Ursin [extracellular_0] <=> Pyruvate [cytosol_0] + Arbutin-6P [cytosol_0]
   Genes: (kb|g.3258.peg.678) and unknown gene and (kb|g.3258.peg.158) and unknown genes

22. Orthophosphate-ABC transport, EC 3.6.3.27, 3.A.1.7.-, 7.3.2.1
   H2O [cytosol_0] + ATP [cytosol_0] + Phosphate [extracellular_0] <=> ADP [cytosol_0] + 2 Phosphate [cytosol_0] + H+ [cytosol_0]
   Genes: ((kb|g.3258.peg.748) or (kb|g.3258.peg.312)) and (kb|g.3258.peg.994) and (kb|g.3258.peg.617) and (kb|g.3258.peg.999)

23. Gly-Try ABC transporters, EC 3.A.1.5.-
   H2O [cytosol_0] + ATP [cytosol_0] + Gly-Tyr [extracellular_0] => ADP [cytosol_0] + Phosphate [cytosol_0] + Gly-Tyr [cytosol_0]
   Genes: (kb|g.3258.peg.238) or ((kb|g.3258.peg.525) or (kb|g.3258.peg.96) or (kb|g.3258.peg.1898) or (kb|g.3258.peg.716) or (kb|g.3258.peg.387)) or (kb|g.3258.peg.654) or (kb|g.3258.peg.582)

24. Spermidine-ABC transport, EC 3.6.3.31
   H2O [cytosol_0] + ATP [cytosol_0] + Spermidine [extracellular_0] => ADP [cytosol_0] + Phosphate [cytosol_0] + H+ [cytosol_0] + Spermidine [cytosol_0]
   Genes: unknown gene and (kb|g.3258.peg.1124) and unknown gene and (kb|g.3258.peg.1751) and (kb|g.3258.peg.1949) and unknown gene and (kb|g.3258.peg.1705)

25. Manganese-ABC transport, EC 3.6.3.35, 3.A.1.15.-, 7.2.2.c
   H2O [cytosol_0] + ATP [cytosol_0] + Mn2+ [extracellular_0] => ADP [cytosol_0] + Phosphate [cytosol_0] + Mn2+ [cytosol_0] + H+ [cytosol_0]
   Genes: (kb|g.3258.peg.771) and unknown gene and (kb|g.3258.peg.429) and (kb|g.3258.peg.278)

26. potassium transport out via proton antiport, EC 2.A.37.-.-
   H+ [extracellular_0] + K+ [cytosol_0] <=> H+ [cytosol_0] + K+ [extracellular_0]
   Genes: (kb|g.3258.peg.1800) or (kb|g.3258.peg.924) or (kb|g.3258.peg.274) or (kb|g.3258.peg.1167)

27. Dipeptide transport via ABC system (cgly), EC 3.6.3.23, 3.A.1.5.-
   H2O [cytosol_0] + ATP [cytosol_0] + Cys-Gly [extracellular_0] => ADP [cytosol_0] + Phosphate [cytosol_0] + H+ [cytosol_0] + Cys-Gly [cytosol_0]
   Genes: (kb|g.3258.peg.238) or ((kb|g.3258.peg.525) or (kb|g.3258.peg.96) or (kb|g.3258.peg.1898) or (kb|g.3258.peg.716) or (kb|g.3258.peg.387)) or (kb|g.3258.peg.654) or (kb|g.3258.peg.582)

28. Dipeptide transport via ABC system (ala-glu), EC 3.A.1.5.-
   H2O [cytosol_0] + ATP [cytosol_0] + ala-L-glu-L [extracellular_0] => ADP [cytosol_0] + Phosphate [cytosol_0] + H+ [cytosol_0] + ala-L-glu-L [cytosol_0]
   Genes: (kb|g.3258.peg.238) or ((kb|g.3258.peg.525) or (kb|g.3258.peg.96) or (kb|g.3258.peg.1898) or (kb|g.3258.peg.716) or (kb|g.3258.peg.387)) or (kb|g.3258.peg.654) or (kb|g.3258.peg.582)

29. L-Methionine ABC transport, EC 3.6.3.22
   H2O [cytosol_0] + ATP [cytosol_0] + L-Methionine [extracellular_0] => ADP [cytosol_0] + Phosphate [cytosol_0] + L-Methionine [cytosol_0] + H+ [cytosol_0]
   Genes: (kb|g.3258.peg.1353) and (kb|g.3258.peg.1917) and unknown gene

30. Xanthine ion-coupled transport, EC 2.A.40.-.-
   H+ [extracellular_0] + XAN [extracellular_0] <=> H+ [cytosol_0] + XAN [cytosol_0]
   Genes: kb|g.3258.peg.1210

31. Dipeptide transport via ABC system (gly-asp), EC 3.6.3.23
   H2O [cytosol_0] + ATP [cytosol_0] + gly-asp-L [extracellular_0] => ADP [cytosol_0] + Phosphate [cytosol_0] + H+ [cytosol_0] + gly-asp-L [cytosol_0]
   Genes: (kb|g.3258.peg.238) or ((kb|g.3258.peg.525) or (kb|g.3258.peg.96) or (kb|g.3258.peg.1898) or (kb|g.3258.peg.716) or (kb|g.3258.peg.387)) or (kb|g.3258.peg.654) or (kb|g.3258.peg.582)

32. Dipeptide transport via ABC system (ala-his), EC 3.6.3.23, 3.A.1.5.-
   H2O [cytosol_0] + ATP [cytosol_0] + Ala-His [extracellular_0] => ADP [cytosol_0] + Phosphate [cytosol_0] + H+ [cytosol_0] + Ala-His [cytosol_0]
   Genes: (kb|g.3258.peg.238) or ((kb|g.3258.peg.525) or (kb|g.3258.peg.96) or (kb|g.3258.peg.1898) or (kb|g.3258.peg.716) or (kb|g.3258.peg.387)) or (kb|g.3258.peg.654) or (kb|g.3258.peg.582)

33. Cysteine uptake, EC 3.6.3.21
   H2O [cytosol_0] + ATP [cytosol_0] + L-Cysteine [extracellular_0] => ADP [cytosol_0] + Phosphate [cytosol_0] + H+ [cytosol_0] + L-Cysteine [cytosol_0]
   Genes: kb|g.3258.peg.1365

34. NMN permease
   Nicotinamide ribonucleotide [extracellular_0] <=> Nicotinamide ribonucleotide [cytosol_0]
   Genes: kb|g.3258.peg.925

35. Gly-Leu ABC transporters, EC 3.A.1.5.-
   H2O [cytosol_0] + ATP [cytosol_0] + Gly-Leu [extracellular_0] => ADP [cytosol_0] + Phosphate [cytosol_0] + Gly-Leu [cytosol_0]
   Genes: (kb|g.3258.peg.238) or ((kb|g.3258.peg.525) or (kb|g.3258.peg.96) or (kb|g.3258.peg.1898) or (kb|g.3258.peg.716) or (kb|g.3258.peg.387)) or (kb|g.3258.peg.654) or (kb|g.3258.peg.582)

36. Dipeptide transport via ABC system (ala-asp), EC 3.6.3.23, 3.A.1.5.-
   H2O [cytosol_0] + ATP [cytosol_0] + ala-L-asp-L [extracellular_0] => ADP [cytosol_0] + Phosphate [cytosol_0] + H+ [cytosol_0] + ala-L-asp-L [cytosol_0]
   Genes: (kb|g.3258.peg.238) or ((kb|g.3258.peg.525) or (kb|g.3258.peg.96) or (kb|g.3258.peg.1898) or (kb|g.3258.peg.716) or (kb|g.3258.peg.387)) or (kb|g.3258.peg.654) or (kb|g.3258.peg.582)

37. maltohexaose transport via ABC system
   H2O [cytosol_0] + ATP [cytosol_0] + Maltohexaose [extracellular_0] => ADP [cytosol_0] + Phosphate [cytosol_0] + H+ [cytosol_0] + Maltohexaose [cytosol_0]
   Genes: (kb|g.3258.peg.52) or (kb|g.3258.peg.141) or (kb|g.3258.peg.325)

38. L-Proline-ABC transport, EC 3.6.3.22
   H2O [cytosol_0] + ATP [cytosol_0] + L-Proline [extracellular_0] => ADP [cytosol_0] + Phosphate [cytosol_0] + H+ [cytosol_0] + L-Proline [cytosol_0]
   Genes: (kb|g.3258.peg.963) or (kb|g.3258.peg.169)

39. Dipeptide transport via ABC system (ala-gln), EC 3.6.3.23, 3.A.1.5.-
   H2O [cytosol_0] + ATP [cytosol_0] + Ala-Gln [extracellular_0] => ADP [cytosol_0] + Phosphate [cytosol_0] + H+ [cytosol_0] + Ala-Gln [cytosol_0]
   Genes: (kb|g.3258.peg.238) or ((kb|g.3258.peg.525) or (kb|g.3258.peg.96) or (kb|g.3258.peg.1898) or (kb|g.3258.peg.716) or (kb|g.3258.peg.387)) or (kb|g.3258.peg.654) or (kb|g.3258.peg.582)

40. L-Isoleucine-ABC transport, EC 3.6.3.22
   H2O [cytosol_0] + ATP [cytosol_0] + L-Isoleucine [extracellular_0] => ADP [cytosol_0] + Phosphate [cytosol_0] + H+ [cytosol_0] + L-Isoleucine [cytosol_0]
   Genes: (kb|g.3258.peg.1889) or (kb|g.3258.peg.1291) or (kb|g.3258.peg.1739) or (kb|g.3258.peg.1421) or (kb|g.3258.peg.1720)

41. Branched chain amino acid:H+ symporter (Isoleucine)
   H+ [extracellular_0] + L-Isoleucine [extracellular_0] <=> H+ [cytosol_0] + L-Isoleucine [cytosol_0]
   Genes: kb|g.3258.peg.1925

42. PIt8, EC 2.A.58.-.-
   Phosphate [extracellular_0] + 3 Na+ [extracellular_0] <=> Phosphate [cytosol_0] + 3 Na+ [cytosol_0]
   Genes: kb|g.3258.peg.536

43. D-Glucose-ABC transport, EC 7.5.2.-
   H2O [cytosol_0] + ATP [cytosol_0] + D-Glucose [extracellular_0] => ADP [cytosol_0] + Phosphate [cytosol_0] + D-Glucose [cytosol_0] + H+ [cytosol_0]
   Genes: (kb|g.3258.peg.191) or (((kb|g.3258.peg.110) or (kb|g.3258.peg.1338)) and ((kb|g.3258.peg.1553) or (kb|g.3258.peg.971)) and ((kb|g.3258.peg.1211) or (kb|g.3258.peg.641)))

44. L-Arabinose-ABC transport
   H2O [cytosol_0] + ATP [cytosol_0] + L-Arabinose [extracellular_0] => ADP [cytosol_0] + Phosphate [cytosol_0] + H+ [cytosol_0] + L-Arabinose [cytosol_0]
   Genes: (kb|g.3258.peg.191) or (((kb|g.3258.peg.110) or (kb|g.3258.peg.1338)) and ((kb|g.3258.peg.1553) or (kb|g.3258.peg.971)) and ((kb|g.3258.peg.1211) or (kb|g.3258.peg.641)))

45. Betaine-ABC transport, EC 3.A.1.12.-
   H2O [cytosol_0] + ATP [cytosol_0] + BET [extracellular_0] => ADP [cytosol_0] + Phosphate [cytosol_0] + H+ [cytosol_0] + BET [cytosol_0]
   Genes: (kb|g.3258.peg.963) or (kb|g.3258.peg.169)

46. L-Leucine-ABC transport, EC 3.6.3.22
   H2O [cytosol_0] + ATP [cytosol_0] + L-Leucine [extracellular_0] => ADP [cytosol_0] + Phosphate [cytosol_0] + H+ [cytosol_0] + L-Leucine [cytosol_0]
   Genes: (kb|g.3258.peg.1889) or (kb|g.3258.peg.1291) or (kb|g.3258.peg.1739) or (kb|g.3258.peg.1421) or (kb|g.3258.peg.1720)

47. Branched chain amino acid:H+ symporter (Leucine)
   H+ [extracellular_0] + L-Leucine [extracellular_0] <=> H+ [cytosol_0] + L-Leucine [cytosol_0]
   Genes: kb|g.3258.peg.1925

48. iron (II) transport via ABC system
   H2O [cytosol_0] + ATP [cytosol_0] + Fe2+ [extracellular_0] => ADP [cytosol_0] + Phosphate [cytosol_0] + H+ [cytosol_0] + Fe2+ [cytosol_0]
   Genes: kb|g.3258.peg.1773

49. chlorideion transport out via diffusion
   Cl- [extracellular_0] <=> Cl- [cytosol_0]
   Genes: (kb|g.3258.peg.1143) or (kb|g.3258.peg.1431)

50. Dipeptide transport via ABC system (gly-glu)
   H2O [cytosol_0] + ATP [cytosol_0] + gly-glu-L [extracellular_0] => ADP [cytosol_0] + Phosphate [cytosol_0] + H+ [cytosol_0] + gly-glu-L [cytosol_0]
   Genes: (kb|g.3258.peg.238) or ((kb|g.3258.peg.525) or (kb|g.3258.peg.96) or (kb|g.3258.peg.1898) or (kb|g.3258.peg.716) or (kb|g.3258.peg.387)) or (kb|g.3258.peg.654) or (kb|g.3258.peg.582)

51. manganese transport in via proton symport, EC 2.A.55.-.-
   Mn2+ [extracellular_0] + H+ [extracellular_0] => Mn2+ [cytosol_0] + H+ [cytosol_0]
   Genes: kb|g.3258.peg.1184

52. Potassium uptake, EC 1.A.1.-.-
   K+ [extracellular_0] <=> K+ [cytosol_0]
   Genes: kb|g.3258.peg.1023

53. Dipeptide transport via ABC system (gly-gln), EC 3.6.3.23, 3.A.1.5.-
   H2O [cytosol_0] + ATP [cytosol_0] + Gly-Gln [extracellular_0] => ADP [cytosol_0] + Phosphate [cytosol_0] + H+ [cytosol_0] + Gly-Gln [cytosol_0]
   Genes: (kb|g.3258.peg.238) or ((kb|g.3258.peg.525) or (kb|g.3258.peg.96) or (kb|g.3258.peg.1898) or (kb|g.3258.peg.716) or (kb|g.3258.peg.387)) or (kb|g.3258.peg.654) or (kb|g.3258.peg.582)

54. Dipeptide transport via ABC system (gly-asn), EC 3.A.1.5.-
   H2O [cytosol_0] + ATP [cytosol_0] + gly-asn-L [extracellular_0] => ADP [cytosol_0] + Phosphate [cytosol_0] + H+ [cytosol_0] + gly-asn-L [cytosol_0]
   Genes: (kb|g.3258.peg.238) or ((kb|g.3258.peg.525) or (kb|g.3258.peg.96) or (kb|g.3258.peg.1898) or (kb|g.3258.peg.716) or (kb|g.3258.peg.387)) or (kb|g.3258.peg.654) or (kb|g.3258.peg.582)

55. cadmium transport out via ABC system, EC 3.6.3.3, 3.6.3.46, 3.A.3.-.-
   H2O [cytosol_0] + ATP [cytosol_0] + Cd2+ [cytosol_0] => ADP [cytosol_0] + Phosphate [cytosol_0] + H+ [cytosol_0] + Cd2+ [extracellular_0]
   Genes: kb|g.3258.peg.812

56. cadminum transport out via antiport
   H+ [extracellular_0] + K+ [extracellular_0] + Cd2+ [cytosol_0] <=> H+ [cytosol_0] + K+ [cytosol_0] + Cd2+ [extracellular_0]
   Genes: kb|g.3258.peg.167

57. Maltotriose transport via ABC system, EC 3.6.3.18
   H2O [cytosol_0] + ATP [cytosol_0] + Amylotriose [extracellular_0] => ADP [cytosol_0] + Phosphate [cytosol_0] + H+ [cytosol_0] + Amylotriose [cytosol_0]
   Genes: (kb|g.3258.peg.141) and (kb|g.3258.peg.52) and unknown gene and (kb|g.3258.peg.325)

58. FE3t4
   fe3 [extracellular_0] => fe3 [cytosol_0]
   Genes: (kb|g.3258.peg.1490) and (kb|g.3258.peg.1832)

59. L-methionine S-oxide transport via ABC system
   H2O [cytosol_0] + ATP [cytosol_0] + L-Methionine S-oxide [extracellular_0] => ADP [cytosol_0] + Phosphate [cytosol_0] + H+ [cytosol_0] + L-Methionine S-oxide [cytosol_0]
   Genes: (kb|g.3258.peg.1353) and (kb|g.3258.peg.1917) and unknown gene

60. Mercury (Hg+2) ABC transporter
   H2O [cytosol_0] + ATP [cytosol_0] + Hg2+ [cytosol_0] => ADP [cytosol_0] + Phosphate [cytosol_0] + H+ [cytosol_0] + Hg2+ [extracellular_0]
   Genes: kb|g.3258.peg.812

61. sulfate transport in via proton symport, EC 2.A.53.-.-
   Sulfate [extracellular_0] + H+ [extracellular_0] <=> Sulfate [cytosol_0] + H+ [cytosol_0]
   Genes: unknown gene

62. Dipeptide transport via ABC system (ala-gly), EC 3.6.3.23, 3.A.1.5.-
   H2O [cytosol_0] + ATP [cytosol_0] + L-alanylglycine [extracellular_0] => ADP [cytosol_0] + Phosphate [cytosol_0] + H+ [cytosol_0] + L-alanylglycine [cytosol_0]
   Genes: (kb|g.3258.peg.238) or ((kb|g.3258.peg.525) or (kb|g.3258.peg.96) or (kb|g.3258.peg.1898) or (kb|g.3258.peg.716) or (kb|g.3258.peg.387)) or (kb|g.3258.peg.654) or (kb|g.3258.peg.582)

63. Dipeptide transport via ABC system (gly-met), EC 3.6.3.23, 3.A.1.5.-
   H2O [cytosol_0] + ATP [cytosol_0] + Gly-Met [extracellular_0] => ADP [cytosol_0] + Phosphate [cytosol_0] + H+ [cytosol_0] + Gly-Met [cytosol_0]
   Genes: (kb|g.3258.peg.238) or ((kb|g.3258.peg.525) or (kb|g.3258.peg.96) or (kb|g.3258.peg.1898) or (kb|g.3258.peg.716) or (kb|g.3258.peg.387)) or (kb|g.3258.peg.654) or (kb|g.3258.peg.582)

64. Uracil ion-coupled transport, EC 2.A.40.-.-
   H+ [extracellular_0] + Uracil [extracellular_0] <=> H+ [cytosol_0] + Uracil [cytosol_0]
   Genes: kb|g.3258.peg.1100

65. arginine/ornithine antiporter
   L-Arginine [extracellular_0] + Ornithine [cytosol_0] <=> L-Arginine [cytosol_0] + Ornithine [extracellular_0]
   Genes: kb|g.3258.peg.556

66. Lead (Pb+2) ABC transporter
   H2O [cytosol_0] + ATP [cytosol_0] + Pb [cytosol_0] => ADP [cytosol_0] + Phosphate [cytosol_0] + H+ [cytosol_0] + Pb [extracellular_0]
   Genes: kb|g.3258.peg.812

67. cobalt transport in/out via permease (no H+)
   Co2+ [cytosol_0] <=> Co2+ [extracellular_0]
   Genes: (kb|g.3258.peg.128) or (kb|g.3258.peg.338)

68. Maltose-ABC transport, EC 3.6.3.18, 3.6.3.19, 3.A.1.1.-
   H2O [cytosol_0] + ATP [cytosol_0] + Maltose [extracellular_0] => ADP [cytosol_0] + Phosphate [cytosol_0] + H+ [cytosol_0] + Maltose [cytosol_0]
   Genes: ((kb|g.3258.peg.141) and (kb|g.3258.peg.52) and (kb|g.3258.peg.325)) or (kb|g.3258.peg.191) or (((kb|g.3258.peg.110) or (kb|g.3258.peg.1338)) and ((kb|g.3258.peg.1553) or (kb|g.3258.peg.971)) and ((kb|g.3258.peg.1211) or (kb|g.3258.peg.641)))

69. Gly-Phe ABC transporters, EC 3.A.1.5.-
   H2O [cytosol_0] + ATP [cytosol_0] + Gly-Phe [extracellular_0] => ADP [cytosol_0] + Phosphate [cytosol_0] + Gly-Phe [cytosol_0]
   Genes: (kb|g.3258.peg.238) or ((kb|g.3258.peg.525) or (kb|g.3258.peg.96) or (kb|g.3258.peg.1898) or (kb|g.3258.peg.716) or (kb|g.3258.peg.387)) or (kb|g.3258.peg.654) or (kb|g.3258.peg.582)

70. Urea transport via facilitate diffusion
   Urea [extracellular_0] <=> Urea [cytosol_0]
   Genes: unknown gene

71. Putrescine-ABC transport, EC 3.6.3.31
   H2O [cytosol_0] + ATP [cytosol_0] + Putrescine [extracellular_0] => ADP [cytosol_0] + Phosphate [cytosol_0] + H+ [cytosol_0] + Putrescine [cytosol_0]
   Genes: unknown gene and (kb|g.3258.peg.1124) and unknown gene and (kb|g.3258.peg.1751) and (kb|g.3258.peg.1949) and unknown gene and (kb|g.3258.peg.1705)

72. Dipeptide transport via ABC system (ala-thr), EC 3.A.1.5.-
   H2O [cytosol_0] + ATP [cytosol_0] + ala-L-Thr-L [extracellular_0] => ADP [cytosol_0] + Phosphate [cytosol_0] + H+ [cytosol_0] + ala-L-Thr-L [cytosol_0]
   Genes: (kb|g.3258.peg.238) or ((kb|g.3258.peg.525) or (kb|g.3258.peg.96) or (kb|g.3258.peg.1898) or (kb|g.3258.peg.716) or (kb|g.3258.peg.387)) or (kb|g.3258.peg.654) or (kb|g.3258.peg.582)

73. D-Methionine-ABC transport, EC 7.4.2.j
   H2O [cytosol_0] + ATP [cytosol_0] + D-Methionine [extracellular_0] => ADP [cytosol_0] + Phosphate [cytosol_0] + H+ [cytosol_0] + D-Methionine [cytosol_0]
   Genes: (kb|g.3258.peg.1353) and (kb|g.3258.peg.1917) and unknown gene

74. Dipeptide transport via ABC system (gly-pro-L), EC 3.A.1.5.-
   H2O [cytosol_0] + ATP [cytosol_0] + gly-pro-L [extracellular_0] => ADP [cytosol_0] + Phosphate [cytosol_0] + H+ [cytosol_0] + gly-pro-L [cytosol_0]
   Genes: (kb|g.3258.peg.238) or ((kb|g.3258.peg.525) or (kb|g.3258.peg.96) or (kb|g.3258.peg.1898) or (kb|g.3258.peg.716) or (kb|g.3258.peg.387)) or (kb|g.3258.peg.654) or (kb|g.3258.peg.582)

75. riboflavin transport in/out via proton symport
   H+ [extracellular_0] + Riboflavin [extracellular_0] <=> H+ [cytosol_0] + Riboflavin [cytosol_0]
   Genes: kb|g.3258.peg.1541

76. Fe3+-ABC transport, EC 3.6.3.30, 7.2.2.e
   H2O [cytosol_0] + ATP [cytosol_0] + fe3 [extracellular_0] => ADP [cytosol_0] + Phosphate [cytosol_0] + H+ [cytosol_0] + fe3 [cytosol_0]
   Genes: unknown gene

77. H2Ot5
   H2O [cytosol_0] => H2O [extracellular_0]
   Genes: unknown gene

78. CO2 transport via diffusion
   CO2 [extracellular_0] <=> CO2 [cytosol_0]
   Genes: unknown gene

79. O2 transport via diffusion
   O2 [extracellular_0] <=> O2 [cytosol_0]
   Genes: unknown gene

80. Menaquinone transport
   Menaquinone 7 [extracellular_0] => Menaquinone 7 [cytosol_0]
   Genes: unknown gene

81. Thiamine transport in via proton symport
   H+ [extracellular_0] + Thiamin [extracellular_0] => H+ [cytosol_0] + Thiamin [cytosol_0]
   Genes: unknown gene

82. ATP-dependent permease AUS1
   Lanosterol [extracellular_0] => Lanosterol [cytosol_0]
   Genes: unknown gene

83. Heme-ABC transport
   H2O [cytosol_0] + ATP [cytosol_0] + Heme [extracellular_0] => ADP [cytosol_0] + Phosphate [cytosol_0] + Heme [cytosol_0] + H+ [cytosol_0]
   Genes: unknown gene

84. FOLt
   H+ [extracellular_0] + Folate [extracellular_0] => H+ [cytosol_0] + Folate [cytosol_0]
   Genes: unknown gene

85. calcium transport in/out via proton antiporter, EC 2.A.19.-.-
   Ca2+ [extracellular_0] + H+ [cytosol_0] => Ca2+ [cytosol_0] + H+ [extracellular_0]
   Genes: unknown gene

86. Dephospho-CoA transporter
   2 H+ [extracellular_0] + Dephospho-CoA [extracellular_0] => 2 H+ [cytosol_0] + Dephospho-CoA [cytosol_0]
   Genes: unknown gene

87. S-Adenosyl-L-homocysteine transporter
   S-Ribosylhomocysteine [cytosol_0] => S-Ribosylhomocysteine [extracellular_0]
   Genes: unknown gene

88. magnesium transport in/out via permease (no H+), EC 1.A.35.-.-
   Mg [cytosol_0] <=> Mg [extracellular_0]
   Genes: (kb|g.3258.peg.128) or (kb|g.3258.peg.338)

89. magnesium transport via ABC system, EC 3.6.3.2, 7.2.2.m
   H2O [cytosol_0] + ATP [cytosol_0] + Mg [extracellular_0] => ADP [cytosol_0] + Phosphate [cytosol_0] + H+ [cytosol_0] + Mg [cytosol_0]
   Genes: unknown gene

90. ZN2t4
   Zn2+ [cytosol_0] + H+ [extracellular_0] + K+ [extracellular_0] <=> Zn2+ [extracellular_0] + H+ [cytosol_0] + K+ [cytosol_0]
   Genes: kb|g.3258.peg.167

91. Zinc-ABC transport, EC 3.A.1.15.-, 7.2.2.s
   H2O [cytosol_0] + ATP [cytosol_0] + Zn2+ [extracellular_0] => ADP [cytosol_0] + Phosphate [cytosol_0] + Zn2+ [cytosol_0] + H+ [cytosol_0]
   Genes: ((kb|g.3258.peg.537) or (kb|g.3258.peg.811)) and unknown gene and (kb|g.3258.peg.674)

92. Na+/malate symporter
   L-Malate [extracellular_0] + Na+ [extracellular_0] <=> L-Malate [cytosol_0] + Na+ [cytosol_0]
   Genes: kb|g.3258.peg.106

93. malate-H+/Na+-lactate antiporter
   2 H+ [extracellular_0] + L-Malate [extracellular_0] + L-Lactate [cytosol_0] + Na+ [cytosol_0] <=> 2 H+ [cytosol_0] + L-Malate [cytosol_0] + L-Lactate [extracellular_0] + Na+ [extracellular_0]
   Genes: kb|g.3258.peg.106

94. Na+ lactate / malate H+ antiporter
   H+ [cytosol_0] + L-Malate [cytosol_0] + D-Lactate [extracellular_0] + Na+ [extracellular_0] <=> H+ [extracellular_0] + L-Malate [extracellular_0] + D-Lactate [cytosol_0] + Na+ [cytosol_0]
   Genes: kb|g.3258.peg.106

95. Copper transport via ABC system
   H2O [cytosol_0] + ATP [cytosol_0] + Cu2+ [extracellular_0] => ADP [cytosol_0] + Phosphate [cytosol_0] + Cu2+ [cytosol_0] + H+ [cytosol_0]
   Genes: kb|g.3258.peg.812

96. Copper export via ATPase, EC 3.6.3.-, 3.6.3.4, 3.A.3.-.-
   H2O [cytosol_0] + ATP [cytosol_0] + Cu2+ [cytosol_0] => ADP [cytosol_0] + Phosphate [cytosol_0] + Cu2+ [extracellular_0] + H+ [cytosol_0]
   Genes: kb|g.3258.peg.812

Subsystem: Transport